Cardiolipin Biosynthesis CL(12:0/14:1(9Z)/16:1(11Z)/24:1(9Z)) (PW006669)

Organism: Saccharomyces cerevisiae S288C
Source: YMDB

Reactions of these enzymes among the pathway's metabolites
1. PA(12:0/14:1(9Z)) + Hydrogen Ion + Cytidine triphosphate => Pyrophosphate + CDP-DG(12:0/14:1(9Z)); enzyme: Phosphatidate cytidylyltransferase (CDS1), Phosphatidate cytidylyltransferase, mitochondrial (TAM41)
2. CDP-DG(12:0/14:1(9Z)) + Glycerol 3-phosphate => PGP(16:0/16:0) + Hydrogen Ion + Cytidine monophosphate; enzyme: CDP-diacylglycerol--glycerol-3-phosphate 3-phosphatidyltransferase (PGS1)
3. PGP(16:0/16:0) + water => phosphate + PG(16:0/16:0); enzyme: Phosphatidylglycerophosphatase GEP4, mitochondrial (GEP4)
4. PG(16:0/16:0) + CDP-DG(16:1(11Z)/24:1(9Z)) => Cytidine monophosphate + Hydrogen Ion + CL(12:0/14:1(9Z)/16:1(11Z)/24:1(9Z)); enzyme: Cardiolipin synthase (CRD1)
5. CL(12:0/14:1(9Z)/16:1(11Z)/24:1(9Z)) => 1-MLCL(0:0/16:0/16:0/16:0); enzyme: Cld1p (N1P9W4)
6. 2-MLCL(16:0/16:0/16:0/0:0) => CL(12:0/14:1(9Z)/16:1(11Z)/24:1(9Z)); enzyme: Taz1p (N1NWI7)

Proteins
Probable 1-acyl-sn-glycerol-3-phosphate acyltransferase (SLC1, YDL052C, P33333); Glycerol-3-phosphate O-acyltransferase 1 (GPT1, YBL011W, P32784); Glycerol-3-phosphate O-acyltransferase 2 (GPT2, YKR067W, P36148); Lysophospholipid acyltransferase (ALE1, YOR175C, Q08548); CDP-diacylglycerol--glycerol-3-phosphate 3-phosphatidyltransferase (PGS1, YCL004W, P25578); Phosphatidate cytidylyltransferase (CDS1, YBR029C, P38221); Cardiolipin synthase (CRD1, YDL142C, Q07560); Lipase 5 (TGL5, YOR081C, Q12043); Lipase 4 (TGL4, YKR089C, P36165); Phosphatidylglycerophosphatase GEP4, mitochondrial (GEP4, YHR100C, P38812); Taz1p (N1NWI7); Cld1p (N1P9W4); Mitochondrial distribution and morphology protein 35 (MDM35, YKL053C-A, O60200); Mitochondrial distribution and morphology protein 10 (MDM10, YAL010C, P18409); Maintenance of mitochondrial morphology protein 1 (MMM1, YLL006W, P41800); Mitochondrial distribution and morphology protein 34 (MDM34, YGL219C, P53083); Phosphatidate cytidylyltransferase, mitochondrial (TAM41, YGR046W, P53230); Protein UPS1, mitochondrial (UPS1, YLR193C, Q05776); Lysophosphatidic acid:oleoyl-CoA acyltransferase 1 (LOA1, YPR139C, Q06508); Mitochondrial distribution and morphology protein 12 (MDM12, YOL009C, Q92328)

Metabolites
Coenzyme A; Glycerol 3-phosphate; Pyrophosphate; LPA(16:0/0:0); Cytidine triphosphate; Palmityl-CoA; Dihydroxyacetone phosphate; Cytidine monophosphate; NADPH; NADP; hexadec-2-enoyl-CoA; palmitoyl-CoA; hydron; water; phosphate; PA(16:0/16:1(9Z)); CL(12:0/14:1(9Z)/16:1(11Z)/24:1(9Z)); 1-MLCL(0:0/16:0/16:0/16:0); 2-MLCL(16:0/16:0/16:0/0:0); CDP-DG(12:0/14:1(9Z)); CDP-DG(16:1(11Z)/24:1(9Z)); PA(12:0/14:1(9Z)); PGP(16:0/16:0); PG(16:0/16:0); Glycerone phosphate